Butanoate metabolism - Campylobacter lari RM16701
KEGG pathway clr00650
Organism: Campylobacter lari RM16701 (Prokaryotes > Bacteria > Campylobacterota > Campylobacter)
Derived from the reference map by orthology, which does not show that the pathway is active here.
Class: Metabolism > Carbohydrate metabolism

[Reactions]
- Succinate <=> Fumarate. Quinone + Succinate <=> Hydroquinone + Fumarate (R02164, EC 1.3.5.1). Catalysed by succinate dehydrogenase flavoprotein subunit: frdA (UPTC16701_0335); succinate dehydrogenase iron-sulfur subunit: frdB (UPTC16701_0336); succinate dehydrogenase subunit C: frdC (UPTC16701_0334).
- Pyruvate => (S)-2-Acetolactate. (S)-2-Acetolactate + CO2 <=> 2 Pyruvate (R00226, EC 2.2.1.6). Catalysed by acetolactate synthase I/II/III large subunit: ilvI (UPTC16701_0821); acetolactate synthase I/III small subunit: ilvH (UPTC16701_0820).
- Pyruvate => Acetyl-CoA. 2 Reduced ferredoxin + Acetyl-CoA + CO2 + 2 H+ <=> 2 Oxidized ferredoxin + Pyruvate + CoA (R01196, EC 1.2.7.1, 1.2.7.11). Catalysed by 2-oxoglutarate/2-oxoacid ferredoxin oxidoreductase subunit alpha: oorA (UPTC16701_0824); 2-oxoglutarate/2-oxoacid ferredoxin oxidoreductase subunit beta: oorB (UPTC16701_0823); pyruvate-ferredoxin/flavodoxin oxidoreductase: por (UPTC16701_0383).
